A KEGG organism pathway
Organism: Rhodanobacter denitrificans (Prokaryotes > Bacteria > other Gammaproteobacteria > Rhodanobacter)
Derived from the reference map by orthology, which does not show that the pathway is active here.

Reaction sequence 1
(1) beta-D-Glucose 6-phosphate => D-Glucono-1,5-lactone 6-phosphate. beta-D-Glucose 6-phosphate + NADP+ <=> D-Glucono-1,5-lactone 6-phosphate + NADPH + H+ (R02736, EC 1.1.1.363, 1.1.1.49). Catalysed by glucose-6-phosphate 1-dehydrogenase: R2APBS1_0132, R2APBS1_3906. Alternatively: beta-D-Glucose 6-phosphate + NAD+ <=> D-Glucono-1,5-lactone 6-phosphate + NADH + H+ (R10907, EC 1.1.1.363). Catalysed by glucose-6-phosphate 1-dehydrogenase: R2APBS1_0132, R2APBS1_3906.
(2) D-Glucono-1,5-lactone 6-phosphate => 6-Phospho-D-gluconate. D-Glucono-1,5-lactone 6-phosphate + H2O <=> 6-Phospho-D-gluconate (R02035, EC 3.1.1.31). Catalysed by 6-phosphogluconolactonase: R2APBS1_0131.
(3) 6-Phospho-D-gluconate => D-Ribulose 5-phosphate. 6-Phospho-D-gluconate + NADP+ <=> D-Ribulose 5-phosphate + CO2 + NADPH + H+ (R01528, EC 1.1.1.44). Catalysed by 6-phosphogluconate dehydrogenase: R2APBS1_0109. Alternatively: 6-Phospho-D-gluconate + NAD+ <=> D-Ribulose 5-phosphate + CO2 + NADH + H+ (R10221, EC 1.1.1.343). Catalysed by 6-phosphogluconate dehydrogenase: R2APBS1_0109.
(4) D-Ribulose 5-phosphate <=> D-Xylulose 5-phosphate (R01529, EC 5.1.3.1). Catalysed by ribulose-phosphate 3-epimerase: R2APBS1_3436.
(5) From the product of step 3: D-Ribulose 5-phosphate <=> D-Ribose 5-phosphate. D-Ribose 5-phosphate <=> D-Ribulose 5-phosphate (R01056, EC 5.3.1.6). Catalysed by ribose 5-phosphate isomerase A: R2APBS1_3378.
(6) D-Ribose 5-phosphate + D-Xylulose 5-phosphate <=> Sedoheptulose 7-phosphate + D-Glyceraldehyde 3-phosphate. Sedoheptulose 7-phosphate + D-Glyceraldehyde 3-phosphate <=> D-Ribose 5-phosphate + D-Xylulose 5-phosphate (R01641, EC 2.2.1.1). Catalysed by transketolase: R2APBS1_0557, R2APBS1_3911.
(7) Sedoheptulose 7-phosphate + D-Glyceraldehyde 3-phosphate <=> D-Erythrose 4-phosphate + D-Fructose 6-phosphate (R08575, EC 2.2.1.2). Catalysed by transaldolase: R2APBS1_3908.
(8) D-Erythrose 4-phosphate + D-Xylulose 5-phosphate <=> D-Fructose 6-phosphate + D-Glyceraldehyde 3-phosphate. D-Fructose 6-phosphate + D-Glyceraldehyde 3-phosphate <=> D-Erythrose 4-phosphate + D-Xylulose 5-phosphate (R01067, EC 2.2.1.1). Catalysed by transketolase: R2APBS1_0557, R2APBS1_3911.
(9) D-Fructose 6-phosphate <=> alpha-D-Glucose 6-phosphate. alpha-D-Glucose 6-phosphate <=> D-Fructose 6-phosphate (R13199, EC 5.3.1.9). Catalysed by glucose-6-phosphate isomerase: R2APBS1_3909.
(10) alpha-D-Glucose 6-phosphate <=> beta-D-Glucose 6-phosphate (R02739, EC 5.3.1.9). Catalysed by glucose-6-phosphate isomerase: R2APBS1_3909.

Reaction sequence 2
(1) alpha-D-Glucose => alpha-D-Glucose 6-phosphate. ATP + alpha-D-Glucose <=> ADP + alpha-D-Glucose 6-phosphate (R01786, EC 2.7.1.2). Catalysed by glucokinase: R2APBS1_0166, R2APBS1_3541.
(2) alpha-D-Glucose 6-phosphate <=> D-Fructose 6-phosphate. Reaction R13199 (R2APBS1_3909), as in step 9 of reaction sequence 1.
(3) D-Fructose 6-phosphate => D-Fructose 1,6-bisphosphate. ATP + D-Fructose 6-phosphate <=> ADP + D-Fructose 1,6-bisphosphate (R00756, EC 2.7.1.11). Catalysed by ATP-dependent phosphofructokinase / diphosphate-dependent phosphofructokinase: R2APBS1_0376.
(4) D-Fructose 1,6-bisphosphate <=> Glycerone phosphate + D-Glyceraldehyde 3-phosphate (R01068, EC 4.1.2.13). Catalysed by fructose-bisphosphate aldolase, class I: R2APBS1_0553.
(5) Glycerone phosphate <=> D-Glyceraldehyde 3-phosphate. D-Glyceraldehyde 3-phosphate <=> Glycerone phosphate (R01015, EC 5.3.1.1). Catalysed by triosephosphate isomerase (TIM): R2APBS1_2129.
(6) D-Glyceraldehyde 3-phosphate <=> 3-Phospho-D-glyceroyl phosphate. D-Glyceraldehyde 3-phosphate + Orthophosphate + NAD+ <=> 3-Phospho-D-glyceroyl phosphate + NADH + H+ (R01061, EC 1.2.1.12). Catalysed by glyceraldehyde 3-phosphate dehydrogenase (phosphorylating): R2APBS1_0549.
(7) 3-Phospho-D-glyceroyl phosphate <=> 3-Phospho-D-glycerate. ATP + 3-Phospho-D-glycerate <=> ADP + 3-Phospho-D-glyceroyl phosphate (R01512, EC 2.7.2.3). Catalysed by phosphoglycerate kinase: R2APBS1_0559.
(8) 3-Phospho-D-glycerate <=> 2-Phospho-D-glycerate. 2-Phospho-D-glycerate <=> 3-Phospho-D-glycerate (R01518, EC 5.4.2.11). Catalysed by 2,3-bisphosphoglycerate-dependent phosphoglycerate mutase: R2APBS1_3753.
(9) 2-Phospho-D-glycerate <=> Phosphoenolpyruvate. 2-Phospho-D-glycerate <=> Phosphoenolpyruvate + H2O (R00658, EC 4.2.1.11). Catalysed by enolase 1/2/3: R2APBS1_2290.
(10) Phosphoenolpyruvate => Pyruvate. ATP + Pyruvate <=> ADP + Phosphoenolpyruvate (R00200, EC 2.7.1.40). Catalysed by pyruvate kinase: R2APBS1_0551.

Reaction sequence 3
(1) Acetyl-CoA + Oxaloacetate <=> Citrate. Citrate + CoA <=> Acetyl-CoA + H2O + Oxaloacetate (R00351, EC 2.3.3.1, 2.3.3.5). Catalysed by citrate synthase: R2APBS1_3347; 2-methylcitrate synthase: R2APBS1_1547.
(2) Citrate => Isocitrate. Citrate <=> cis-Aconitate + H2O (R01325, EC 4.2.1.3). Catalysed by aconitate hydratase A / 2-methylisocitrate dehydratase: R2APBS1_1528. Then: Isocitrate <=> cis-Aconitate + H2O (R01900, EC 4.2.1.3). Catalysed by aconitate hydratase A / 2-methylisocitrate dehydratase: R2APBS1_1528. Alternatively: Citrate <=> Isocitrate (R01324, EC 4.2.1.3). Catalysed by aconitate hydratase A / 2-methylisocitrate dehydratase: R2APBS1_1528.
(3) Isocitrate => 2-Oxoglutarate. Isocitrate + NADP+ <=> Oxalosuccinate + NADPH + H+ (R01899, EC 1.1.1.42). Catalysed by isocitrate dehydrogenase: R2APBS1_3737. Then: Oxalosuccinate <=> 2-Oxoglutarate + CO2 (R00268, EC 1.1.1.42). Catalysed by isocitrate dehydrogenase: R2APBS1_3737. Alternatively: Isocitrate + NADP+ <=> 2-Oxoglutarate + CO2 + NADPH + H+ (R00267, EC 1.1.1.42). Catalysed by isocitrate dehydrogenase: R2APBS1_3737. Alternatively: Isocitrate + NAD+ <=> 2-Oxoglutarate + CO2 + NADH + H+ (R00709, EC 1.1.1.41). Catalysed by isocitrate dehydrogenase (NAD+): R2APBS1_2605.
(4) 2-Oxoglutarate + Enzyme N6-(lipoyl)lysine => [Dihydrolipoyllysine-residue succinyltransferase] S-succinyldihydrolipoyllysine. 2-Oxoglutarate + Thiamin diphosphate <=> 3-Carboxy-1-hydroxypropyl-ThPP + CO2 (R00621, EC 1.2.4.2). Catalysed by 2-oxoglutarate dehydrogenase E1 component: R2APBS1_1495. Then: 3-Carboxy-1-hydroxypropyl-ThPP + Enzyme N6-(lipoyl)lysine <=> [Dihydrolipoyllysine-residue succinyltransferase] S-succinyldihydrolipoyllysine + Thiamin diphosphate (R03316, EC 1.2.4.2). Catalysed by 2-oxoglutarate dehydrogenase E1 component: R2APBS1_1495. Alternatively: 2-Oxoglutarate + Enzyme N6-(lipoyl)lysine <=> [Dihydrolipoyllysine-residue succinyltransferase] S-succinyldihydrolipoyllysine + CO2 (R01700, EC 1.2.4.2). Catalysed by 2-oxoglutarate dehydrogenase E1 component: R2APBS1_1495.
(5) [Dihydrolipoyllysine-residue succinyltransferase] S-succinyldihydrolipoyllysine => Succinyl-CoA + Enzyme N6-(dihydrolipoyl)lysine. Succinyl-CoA + Enzyme N6-(dihydrolipoyl)lysine <=> CoA + [Dihydrolipoyllysine-residue succinyltransferase] S-succinyldihydrolipoyllysine (R02570, EC 2.3.1.61). Catalysed by 2-oxoglutarate dehydrogenase E2 component (dihydrolipoamide succinyltransferase): R2APBS1_1494.
(6) Enzyme N6-(dihydrolipoyl)lysine => Enzyme N6-(lipoyl)lysine. Enzyme N6-(dihydrolipoyl)lysine + NAD+ <=> Enzyme N6-(lipoyl)lysine + NADH + H+ (R07618, EC 1.8.1.4). Catalysed by dihydrolipoyl dehydrogenase: R2APBS1_1493, R2APBS1_3454.
(7) Succinyl-CoA <=> Succinate. ATP + Succinate + CoA <=> ADP + Orthophosphate + Succinyl-CoA (R00405, EC 6.2.1.5). Catalysed by succinyl-CoA synthetase alpha subunit: R2APBS1_0698; succinyl-CoA synthetase beta subunit: R2APBS1_0697. Alternatively: Succinyl-CoA + Acetate <=> Acetyl-CoA + Succinate (R10343, EC 2.8.3.18). Catalysed by succinyl-CoA:acetate CoA-transferase: R2APBS1_2304.
(8) Succinate <=> Fumarate. Quinone + Succinate <=> Hydroquinone + Fumarate (R02164, EC 1.3.5.1). Catalysed by succinate dehydrogenase flavoprotein subunit: R2APBS1_0213, R2APBS1_2375; succinate dehydrogenase iron-sulfur subunit: R2APBS1_0212, R2APBS1_2374; succinate dehydrogenase cytochrome b subunit: R2APBS1_0215, R2APBS1_2377; succinate dehydrogenase membrane anchor subunit: R2APBS1_0214, R2APBS1_2376.
(9) Fumarate <=> (S)-Malate. (S)-Malate <=> Fumarate + H2O (R01082, EC 4.2.1.2). Catalysed by fumarate hydratase, class I: R2APBS1_3193; fumarate hydratase, class II: R2APBS1_1508.
(10) (S)-Malate <=> Oxaloacetate. (S)-Malate + NAD+ <=> Oxaloacetate + NADH + H+ (R00342, EC 1.1.1.37). Catalysed by malate dehydrogenase: R2APBS1_1541.

Reaction sequence 4 (genes listed for only part of it)
(1) Oxaloacetate + Propanoyl-CoA <=> 2-Methylcitrate. 2-Methylcitrate + CoA <=> Propanoyl-CoA + Oxaloacetate + H2O (R00931, EC 2.3.3.5). Catalysed by 2-methylcitrate synthase: R2APBS1_1547.
(2) 2-Methylcitrate => 2-Methyl-trans-aconitate. Reaction R11263. No gene is listed for this step.
(3) 2-Methyl-trans-aconitate => (Z)-But-2-ene-1,2,3-tricarboxylate. Reaction R11264. No gene is listed for this step.
* Alternative to steps 2-3: 2-Methylcitrate => (Z)-But-2-ene-1,2,3-tricarboxylate. 2-Methylcitrate <=> (Z)-But-2-ene-1,2,3-tricarboxylate + H2O (R04424, EC 4.2.1.79). Catalysed by 2-methylcitrate dehydratase: R2APBS1_1550, R2APBS1_2542.
(4) (Z)-But-2-ene-1,2,3-tricarboxylate <=> (2S,3R)-3-Hydroxybutane-1,2,3-tricarboxylate. (2S,3R)-3-Hydroxybutane-1,2,3-tricarboxylate <=> (Z)-But-2-ene-1,2,3-tricarboxylate + H2O (R04425, EC 4.2.1.99). Catalysed by aconitate hydratase A / 2-methylisocitrate dehydratase: R2APBS1_1528.
(5) (2S,3R)-3-Hydroxybutane-1,2,3-tricarboxylate <=> Succinate. (2S,3R)-3-Hydroxybutane-1,2,3-tricarboxylate <=> Pyruvate + Succinate (R00409, EC 4.1.3.30). Catalysed by isocitrate/methylisocitrate lyase: R2APBS1_3601; methylisocitrate lyase: R2APBS1_1546.
(6) Succinate <=> Fumarate. Reaction R02164 (R2APBS1_0213, R2APBS1_2375, R2APBS1_0212, R2APBS1_2374, R2APBS1_0215, R2APBS1_2377, R2APBS1_0214, R2APBS1_2376), as in step 8 of reaction sequence 3.
(7) Fumarate <=> (S)-Malate. Reaction R01082 (R2APBS1_3193, R2APBS1_1508), as in step 9 of reaction sequence 3.
(8) (S)-Malate <=> Oxaloacetate. Reaction R00342 (R2APBS1_1541), as in step 10 of reaction sequence 3.

Reaction sequence 5
(1) Acetyl-CoA + Oxaloacetate <=> Citrate. Reaction R00351 (R2APBS1_3347, R2APBS1_1547), as in step 1 of reaction sequence 3.
(2) Citrate => cis-Aconitate. Reaction R01325 (R2APBS1_1528), as in step 2 of reaction sequence 3.
(3) cis-Aconitate => Isocitrate. Reaction R01900 (R2APBS1_1528), as in step 2 of reaction sequence 3.
(4) Isocitrate => Glyoxylate. Isocitrate <=> Succinate + Glyoxylate (R00479, EC 4.1.3.1). Catalysed by isocitrate/methylisocitrate lyase: R2APBS1_3601.
(5) Acetyl-CoA + Glyoxylate <=> (S)-Malate. (S)-Malate + CoA <=> Acetyl-CoA + H2O + Glyoxylate (R00472, EC 2.3.3.9). Catalysed by malate synthase: R2APBS1_3600.
(6) (S)-Malate <=> Oxaloacetate. Reaction R00342 (R2APBS1_1541), as in step 10 of reaction sequence 3.

Reaction sequence 6
(1) beta-D-Glucose 6-phosphate => D-Glucono-1,5-lactone 6-phosphate. Reaction R02736 (R2APBS1_0132, R2APBS1_3906), as in step 1 of reaction sequence 1.
(2) D-Glucono-1,5-lactone 6-phosphate => 6-Phospho-D-gluconate. Reaction R02035 (R2APBS1_0131), as in step 2 of reaction sequence 1.
(3) 6-Phospho-D-gluconate => 2-Dehydro-3-deoxy-6-phospho-D-gluconate. 6-Phospho-D-gluconate <=> 2-Dehydro-3-deoxy-6-phospho-D-gluconate + H2O (R02036, EC 4.2.1.12). Catalysed by phosphogluconate dehydratase: R2APBS1_0130.
(4) 2-Dehydro-3-deoxy-6-phospho-D-gluconate <=> D-Glyceraldehyde 3-phosphate + Pyruvate (R05605, EC 4.1.2.14). Catalysed by 2-dehydro-3-deoxyphosphogluconate aldolase / (4S)-4-hydroxy-2-oxoglutarate aldolase: R2APBS1_0129.

Reaction sequence 7
(1) Glycine + Lipoylprotein <=> [Protein]-S8-aminomethyldihydrolipoyllysine + CO2 (R03425, EC 1.4.4.2). Catalysed by glycine cleavage system P protein (glycine dehydrogenase): R2APBS1_1587.
(2) [Protein]-S8-aminomethyldihydrolipoyllysine + Tetrahydrofolate <=> Dihydrolipoylprotein + 5,10-Methylenetetrahydrofolate + Ammonia (R04125, EC 2.1.2.10). Catalysed by glycine cleavage system T protein (aminomethyltransferase): R2APBS1_0594.
(3) Dihydrolipoylprotein => Lipoylprotein. Dihydrolipoylprotein + NAD+ <=> Lipoylprotein + NADH + H+ (R03815, EC 1.8.1.4). Catalysed by dihydrolipoyl dehydrogenase: R2APBS1_1493, R2APBS1_3454.
(4) From the substrate of step 2: Glycine + Tetrahydrofolate => Ammonia + 5,10-Methylenetetrahydrofolate. Glycine + Tetrahydrofolate + NAD+ <=> 5,10-Methylenetetrahydrofolate + Ammonia + CO2 + NADH + H+ (R01221, EC 1.4.1.27). Catalysed by glycine cleavage system P protein (glycine dehydrogenase): R2APBS1_1587; dihydrolipoyl dehydrogenase: R2APBS1_1493, R2APBS1_3454; glycine cleavage system T protein (aminomethyltransferase): R2APBS1_0594; glycine cleavage system H protein: R2APBS1_0595.

Reaction sequence 8
(1) Acetyl-CoA <=> Acetyl phosphate. Acetyl-CoA + Orthophosphate <=> CoA + Acetyl phosphate (R00230, EC 2.3.1.8). Catalysed by phosphate acetyltransferase: R2APBS1_2145.
(2) Acetyl phosphate <=> Acetate. ATP + Acetate <=> ADP + Acetyl phosphate (R00315, EC 2.7.2.1). Catalysed by acetate kinase: R2APBS1_2146.

Reaction sequence 9 (genes listed for only part of it)
(1) CO2 + D-Ribulose 1,5-bisphosphate => 3-Phospho-D-glycerate. Reaction R00024. No gene is listed for this step.
(2) 3-Phospho-D-glycerate <=> 3-Phospho-D-glyceroyl phosphate. Reaction R01512 (R2APBS1_0559), as in step 7 of reaction sequence 2.
(3) 3-Phospho-D-glyceroyl phosphate <=> D-Glyceraldehyde 3-phosphate. Reaction R01061 (R2APBS1_0549), as in step 6 of reaction sequence 2.
(4) D-Glyceraldehyde 3-phosphate <=> Glycerone phosphate. Reaction R01015 (R2APBS1_2129), as in step 5 of reaction sequence 2.
(5) D-Glyceraldehyde 3-phosphate + Glycerone phosphate <=> D-Fructose 1,6-bisphosphate. Reaction R01068 (R2APBS1_0553), as in step 4 of reaction sequence 2.
(6) D-Fructose 1,6-bisphosphate => D-Fructose 6-phosphate. D-Fructose 1,6-bisphosphate + H2O <=> D-Fructose 6-phosphate + Orthophosphate (R00762, EC 3.1.3.11). Catalysed by fructose-1,6-bisphosphatase I: R2APBS1_0026.
(7) D-Fructose 6-phosphate + D-Glyceraldehyde 3-phosphate <=> D-Erythrose 4-phosphate + D-Xylulose 5-phosphate. Reaction R01067 (R2APBS1_0557, R2APBS1_3911), as in step 8 of reaction sequence 1.
(8) D-Erythrose 4-phosphate + Glycerone phosphate => Sedoheptulose 1,7-bisphosphate. Sedoheptulose 1,7-bisphosphate <=> Glycerone phosphate + D-Erythrose 4-phosphate (R01829, EC 4.1.2.13). Catalysed by fructose-bisphosphate aldolase, class I: R2APBS1_0553.
(9) From the product of step 7: D-Erythrose 4-phosphate + D-Fructose 6-phosphate <=> Sedoheptulose 7-phosphate + D-Glyceraldehyde 3-phosphate. Reaction R08575 (R2APBS1_3908), as in step 7 of reaction sequence 1.
(10) From the product of step 8: Sedoheptulose 1,7-bisphosphate => Sedoheptulose 7-phosphate. Reaction R01845. No gene is listed for this step.
(11) Sedoheptulose 7-phosphate + D-Glyceraldehyde 3-phosphate <=> D-Ribose 5-phosphate + D-Xylulose 5-phosphate. Reaction R01641 (R2APBS1_0557, R2APBS1_3911), as in step 6 of reaction sequence 1.
(12) D-Ribose 5-phosphate <=> D-Ribulose 5-phosphate. Reaction R01056 (R2APBS1_3378), as in step 5 of reaction sequence 1.
(13) From the product of step 11: D-Xylulose 5-phosphate <=> D-Ribulose 5-phosphate. Reaction R01529 (R2APBS1_3436), as in step 4 of reaction sequence 1.
(14) D-Ribulose 5-phosphate => D-Ribulose 1,5-bisphosphate. Reaction R01523. No gene is listed for this step.

Reaction sequence 10 (genes listed for only part of it)
(1) 3-Phospho-D-glycerate => 3-Phosphonooxypyruvate. 3-Phospho-D-glycerate + NAD+ <=> 3-Phosphonooxypyruvate + NADH + H+ (R01513, EC 1.1.1.95). Catalysed by D-3-phosphoglycerate dehydrogenase / 2-oxoglutarate reductase: R2APBS1_1056.
(2) 3-Phosphonooxypyruvate => O-Phospho-L-serine. O-Phospho-L-serine + 2-Oxoglutarate <=> 3-Phosphonooxypyruvate + L-Glutamate (R04173, EC 2.6.1.52). Catalysed by phosphoserine aminotransferase: R2APBS1_1613.
(3) O-Phospho-L-serine => L-Serine. Reaction R00582. No gene is listed for this step.

Reaction sequence 11 (genes listed for only part of it)
(1) Phosphoenolpyruvate => Oxaloacetate. Orthophosphate + Oxaloacetate <=> H2O + Phosphoenolpyruvate + CO2 (R00345, EC 4.1.1.31). Catalysed by phosphoenolpyruvate carboxylase: R2APBS1_3293.
(2) Oxaloacetate <=> (S)-Malate. Reaction R00343. No gene is listed for this step.
(3) (S)-Malate <=> Pyruvate + CO2. (S)-Malate + NADP+ <=> Pyruvate + CO2 + NADPH + H+ (R00216, EC 1.1.1.40). Catalysed by malate dehydrogenase (oxaloacetate-decarboxylating)(NADP+): R2APBS1_3484.
(4) Pyruvate => Phosphoenolpyruvate. Reaction R00206. No gene is listed for this step.

Further reactions
* Acetyl-CoA => Malonyl-CoA. ATP + Acetyl-CoA + HCO3- <=> ADP + Orthophosphate + Malonyl-CoA (R00742, EC 6.4.1.2). Catalysed by acetyl-CoA carboxylase, biotin carboxylase subunit: R2APBS1_0339; acetyl-CoA carboxylase carboxyl transferase subunit alpha: R2APBS1_1024; acetyl-CoA carboxylase carboxyl transferase subunit beta: R2APBS1_1351; acetyl-CoA carboxylase biotin carboxyl carrier protein: R2APBS1_0340.
* 3-Hydroxypropionyl-CoA => Propenoyl-CoA. 3-Hydroxypropionyl-CoA <=> Propenoyl-CoA + H2O (R03045, EC 4.2.1.17). Catalysed by 3-hydroxyacyl-CoA dehydrogenase / enoyl-CoA hydratase / 3-hydroxybutyryl-CoA epimerase: R2APBS1_2243.
* Crotonoyl-CoA <=> (S)-3-Hydroxybutanoyl-CoA. (S)-3-Hydroxybutanoyl-CoA <=> Crotonoyl-CoA + H2O (R03026, EC 4.2.1.150, 4.2.1.17). Catalysed by short-chain-enoyl-CoA hydratase: R2APBS1_2583; 3-hydroxyacyl-CoA dehydrogenase / enoyl-CoA hydratase / 3-hydroxybutyryl-CoA epimerase: R2APBS1_2243.
* (S)-3-Hydroxybutanoyl-CoA <=> Acetoacetyl-CoA. (S)-3-Hydroxybutanoyl-CoA + NAD+ <=> Acetoacetyl-CoA + NADH + H+ (R01975, EC 1.1.1.35). Catalysed by 3-hydroxyacyl-CoA dehydrogenase / enoyl-CoA hydratase / 3-hydroxybutyryl-CoA epimerase: R2APBS1_2243; 3-hydroxyacyl-CoA dehydrogenase: R2APBS1_1779.
* Acetoacetyl-CoA <=> Acetyl-CoA. 2 Acetyl-CoA <=> CoA + Acetoacetyl-CoA (R00238, EC 2.3.1.9). Catalysed by acetyl-CoA C-acetyltransferase: R2APBS1_2563, R2APBS1_3867.
* Pyruvate => Phosphoenolpyruvate. ATP + Pyruvate + H2O <=> AMP + Phosphoenolpyruvate + Orthophosphate (R00199, EC 2.7.9.2). Catalysed by pyruvate, water dikinase: R2APBS1_2254.
* Acetoacetyl-CoA <=> (R)-3-Hydroxybutanoyl-CoA. (R)-3-Hydroxybutanoyl-CoA + NADP+ <=> Acetoacetyl-CoA + NADPH + H+ (R01977, EC 1.1.1.36). Catalysed by acetoacetyl-CoA reductase: R2APBS1_2389, R2APBS1_2658.
* Hydrogen peroxide => Oxygen. 2 Hydrogen peroxide <=> Oxygen + 2 H2O (R00009, EC 1.11.1.6). Catalysed by catalase: R2APBS1_2636.
* Glycine => L-Serine. 5,10-Methylenetetrahydrofolate + Glycine + H2O <=> Tetrahydrofolate + L-Serine (R00945, EC 2.1.2.1). Catalysed by glycine hydroxymethyltransferase: R2APBS1_0770.
* D-Glycerate => 3-Phospho-D-glycerate. ATP + D-Glycerate <=> ADP + 3-Phospho-D-glycerate (R01514, EC 2.7.1.31). Catalysed by D-glycerate 3-kinase: R2APBS1_0842.
* Acetate => Acetyl-CoA. ATP + Acetate + CoA <=> AMP + Diphosphate + Acetyl-CoA (R00235, EC 6.2.1.1). Catalysed by acetyl-CoA synthetase: R2APBS1_0014.
* 10-Formyltetrahydrofolate => 5,10-Methenyltetrahydrofolate. 5,10-Methenyltetrahydrofolate + H2O <=> 10-Formyltetrahydrofolate + H+ (R01655, EC 3.5.4.9). Catalysed by methylenetetrahydrofolate dehydrogenase (NADP+) / methenyltetrahydrofolate cyclohydrolase: R2APBS1_1770.
* 5,10-Methenyltetrahydrofolate => 5,10-Methylenetetrahydrofolate. 5,10-Methylenetetrahydrofolate + NADP+ <=> 5,10-Methenyltetrahydrofolate + NADPH (R01220, EC 1.5.1.5). Catalysed by methylenetetrahydrofolate dehydrogenase (NADP+) / methenyltetrahydrofolate cyclohydrolase: R2APBS1_1770.
* 5,10-Methylenetetrahydrofolate => 5-Methyltetrahydrofolate. 5-Methyltetrahydrofolate + NAD+ <=> 5,10-Methylenetetrahydrofolate + NADH + H+ (R07168, EC 1.5.1.54). Catalysed by methylenetetrahydrofolate reductase (NADH): R2APBS1_3303.
* O-Acetyl-L-serine + Hydrogen sulfide => L-Cysteine. O-Acetyl-L-serine + Hydrogen sulfide <=> L-Cysteine + Acetate (R00897, EC 2.5.1.47). Catalysed by cysteine synthase: R2APBS1_0631, R2APBS1_1504, R2APBS1_2294.
* D-Ribose 5-phosphate <=> 5-Phospho-alpha-D-ribose 1-diphosphate. ATP + D-Ribose 5-phosphate <=> AMP + 5-Phospho-alpha-D-ribose 1-diphosphate (R01049, EC 2.7.6.1). Catalysed by ribose-phosphate pyrophosphokinase: R2APBS1_0954.
* Pyruvate => Acetyl-CoA. Pyruvate + CoA + NAD+ <=> Acetyl-CoA + CO2 + NADH + H+ (R00209, EC 1.2.1.104). Catalysed by pyruvate dehydrogenase E1 component: R2APBS1_3483; dihydrolipoyl dehydrogenase: R2APBS1_1493, R2APBS1_3454; pyruvate dehydrogenase E2 component (dihydrolipoyllysine-residue acetyltransferase): R2APBS1_3455.
* Crotonoyl-CoA => Butanoyl-CoA. Butanoyl-CoA + NAD+ <=> Crotonoyl-CoA + NADH + H+ (R01171, EC 1.3.1.44). Catalysed by enoyl-[acyl-carrier protein] reductase / trans-2-enoyl-CoA reductase (NAD+): R2APBS1_2220.
* 2-Oxoglutarate => Succinyl-CoA. 2-Oxoglutarate + CoA + NAD+ <=> Succinyl-CoA + CO2 + NADH + H+ (R08549, EC 1.2.1.105). Catalysed by 2-oxoglutarate dehydrogenase E1 component: R2APBS1_1495; dihydrolipoyl dehydrogenase: R2APBS1_1493, R2APBS1_3454; 2-oxoglutarate dehydrogenase E2 component (dihydrolipoamide succinyltransferase): R2APBS1_1494.
* alpha-D-Glucose 6-phosphate <=> beta-D-Fructose 6-phosphate (R02740, EC 5.3.1.9). Catalysed by glucose-6-phosphate isomerase: R2APBS1_3909.
* L-Serine => Ammonia + Pyruvate. L-Serine <=> Pyruvate + Ammonia (R00220, EC 4.3.1.17, 4.3.1.19). Catalysed by L-serine dehydratase: R2APBS1_0643; threonine dehydratase: R2APBS1_3660, R2APBS1_3678.
* Dimethylamine => Methylamine. Dimethylamine + H2O + Electron-transferring flavoprotein <=> Methylamine + Formaldehyde + Reduced electron-transferring flavoprotein (R01588, EC 1.5.8.1). Catalysed by dimethylamine/trimethylamine dehydrogenase: R2APBS1_0788.
* Trimethylamine => Dimethylamine. Trimethylamine + H2O + Electron-transferring flavoprotein <=> Dimethylamine + Formaldehyde + Reduced electron-transferring flavoprotein (R02511, EC 1.5.8.2). Catalysed by dimethylamine/trimethylamine dehydrogenase: R2APBS1_0788.
* Formaldehyde => Formate. S-Formylglutathione + H2O <=> Formate + Glutathione (R00527, EC 3.1.2.12). Catalysed by S-formylglutathione hydrolase: R2APBS1_1158.
* Formaldehyde => Formate. S-(Hydroxymethyl)glutathione + NAD+ <=> S-Formylglutathione + NADH + H+ (R06983, EC 1.1.1.284). Catalysed by S-(hydroxymethyl)glutathione dehydrogenase / alcohol dehydrogenase: R2APBS1_3732.

The pathway described above: Carbon metabolism - Rhodanobacter denitrificans
KEGG pathway rhd01200
Class: Pathway map

Carbon metabolism is the most basic aspect of life. This map presents an overall view of central carbon metabolism, where the number of carbons is shown for each compound denoted by a circle, excluding a cofactor (CoA, CoM, THF, or THMPT) that is replaced by an asterisk. The map contains carbon utilization pathways of glycolysis (map00010), pentose phosphate pathway (map00030), and citrate cycle (map00020), and six known carbon fixation pathways (map00710 and map00720) as well as some pathways of methane metabolism (map00680). The six carbon fixation pathways are: (1) reductive pentose phosphate cycle (Calvin cycle) in plants and cyanobacteria that perform oxygenic photosynthesis, (2) reductive citrate cycle in photosynthetic green sulfur bacteria and some chemolithoautotrophs, (3) 3-hydroxypropionate bi-cycle in photosynthetic green nonsulfur bacteria, two variants of 4-hydroxybutyrate pathways in Crenarchaeota called (4) hydroxypropionate-hydroxybutyrate cycle and (5) dicarboxylate-hydroxybutyrate cycle, and (6) reductive acetyl-CoA pathway in methanogenic bacteria.

Modules complete in this genome
* Citrate cycle, first carbon oxidation, oxaloacetate => 2-oxoglutarate (M00010)
* Citrate cycle, second carbon oxidation, 2-oxoglutarate => oxaloacetate (M00011)
* Glyoxylate cycle (M00012)
* Glycolysis, core module involving three-carbon compounds (M00002)
* Pentose phosphate pathway (Pentose phosphate cycle) (M00004)
* PRPP biosynthesis, ribose-5P => PRPP (M00005)
* Pentose phosphate pathway, oxidative phase, glucose-6P => ribulose-5P (M00006)
* Glycolysis (Embden-Meyerhof pathway), glucose => pyruvate (M00001)
* Pentose phosphate pathway, non-oxidative phase, fructose-6P => ribose-5P (M00007)
* Entner-Doudoroff pathway, glucose-6P => glyceraldehyde-3P + pyruvate (M00008)
* Citrate cycle (TCA cycle, Krebs cycle) (M00009)
* Glycine cleavage system (M00621)
* Phosphate acetyltransferase-acetate kinase pathway, acetyl-CoA => acetate (M00579)
* CAM (Crassulacean acid metabolism), dark (M00168)
* Pyruvate oxidation, pyruvate => acetyl-CoA (M00307)
* Methylcitrate cycle (M00982)
